# Biosynthesis of secondary metabolites - Burkholderia sp. HB1 (part 1 of 3)
KEGG pathway buq01110
Organism: Burkholderia sp. HB1 (Prokaryotes > Bacteria > Betaproteobacteria > Burkholderia)
Derived from the reference map by orthology, which does not show that the pathway is active here.
Class: Pathway map

Valine/isoleucine biosynthesis, pyruvate => valine / 2-oxobutanoate => isoleucine (module M00019, complete in this genome)
1) Pyruvate <=> (S)-2-Acetolactate. (S)-2-Acetolactate + CO2 <=> 2 Pyruvate (R00226, EC 2.2.1.6). Catalysed by acetolactate synthase I/II/III large subunit: AC233_04640, AC233_05300, AC233_10275, AC233_17590, AC233_20820, AC233_26405, AC233_32585; acetolactate synthase I/III small subunit: AC233_05305.
2) (S)-2-Acetolactate <=> 3-Hydroxy-3-methyl-2-oxobutanoic acid (R05071, EC 1.1.1.86). Catalysed by ketol-acid reductoisomerase: AC233_05310.
3) 3-Hydroxy-3-methyl-2-oxobutanoic acid <=> (R)-2,3-Dihydroxy-3-methylbutanoate. (R)-2,3-Dihydroxy-3-methylbutanoate + NADP+ <=> 3-Hydroxy-3-methyl-2-oxobutanoic acid + NADPH + H+ (R04440, EC 1.1.1.86). Catalysed by ketol-acid reductoisomerase: AC233_05310.
  Alternative to steps 2-3: (S)-2-Acetolactate => (R)-2,3-Dihydroxy-3-methylbutanoate. (R)-2,3-Dihydroxy-3-methylbutanoate + NADP+ <=> (S)-2-Acetolactate + NADPH + H+ (R04439, EC 1.1.1.86). Catalysed by ketol-acid reductoisomerase: AC233_05310.
4) (R)-2,3-Dihydroxy-3-methylbutanoate <=> 3-Methyl-2-oxobutanoic acid. (R)-2,3-Dihydroxy-3-methylbutanoate <=> 3-Methyl-2-oxobutanoic acid + H2O (R04441, EC 4.2.1.9). Catalysed by dihydroxy-acid dehydratase: AC233_03685, AC233_30350.
5) 3-Methyl-2-oxobutanoic acid <=> L-Valine. L-Valine + 2-Oxoglutarate <=> 3-Methyl-2-oxobutanoic acid + L-Glutamate (R01214, EC 2.6.1.42). Catalysed by branched-chain amino acid aminotransferase: AC233_14900.
6) New starting compound: 2-Oxobutanoate <=> (S)-2-Aceto-2-hydroxybutanoate. Pyruvate + 2-Oxobutanoate <=> (S)-2-Aceto-2-hydroxybutanoate + CO2 (R08648, EC 2.2.1.6). Catalysed by acetolactate synthase I/II/III large subunit: AC233_04640, AC233_05300, AC233_10275, AC233_17590, AC233_20820, AC233_26405, AC233_32585; acetolactate synthase I/III small subunit: AC233_05305.
7) (S)-2-Aceto-2-hydroxybutanoate <=> (R)-3-Hydroxy-3-methyl-2-oxopentanoate (R05069, EC 1.1.1.86). Catalysed by ketol-acid reductoisomerase: AC233_05310.
8) (R)-3-Hydroxy-3-methyl-2-oxopentanoate <=> (R)-2,3-Dihydroxy-3-methylpentanoate. (R)-2,3-Dihydroxy-3-methylpentanoate + NADP+ <=> (R)-3-Hydroxy-3-methyl-2-oxopentanoate + NADPH + H+ (R05068, EC 1.1.1.86). Catalysed by ketol-acid reductoisomerase: AC233_05310.
9) (R)-2,3-Dihydroxy-3-methylpentanoate <=> (S)-3-Methyl-2-oxopentanoic acid. (R)-2,3-Dihydroxy-3-methylpentanoate <=> (S)-3-Methyl-2-oxopentanoic acid + H2O (R05070, EC 4.2.1.9). Catalysed by dihydroxy-acid dehydratase: AC233_03685, AC233_30350.
10) (S)-3-Methyl-2-oxopentanoic acid <=> L-Isoleucine. L-Isoleucine + 2-Oxoglutarate <=> (S)-3-Methyl-2-oxopentanoic acid + L-Glutamate (R02199, EC 2.6.1.42). Catalysed by branched-chain amino acid aminotransferase: AC233_14900.

Histidine biosynthesis, PRPP => histidine (module M00026, complete in this genome)
1) 5-Phospho-alpha-D-ribose 1-diphosphate <=> 1-(5-Phospho-D-ribosyl)-ATP. 1-(5-Phospho-D-ribosyl)-ATP + Diphosphate <=> ATP + 5-Phospho-alpha-D-ribose 1-diphosphate (R01071, EC 2.4.2.17). Catalysed by ATP phosphoribosyltransferase: hisG (AC233_16265); ATP phosphoribosyltransferase regulatory subunit: hisZ (AC233_11490).
2) 1-(5-Phospho-D-ribosyl)-ATP <=> Phosphoribosyl-AMP. 1-(5-Phospho-D-ribosyl)-ATP + H2O <=> Phosphoribosyl-AMP + Diphosphate (R04035, EC 3.6.1.31). Catalysed by phosphoribosyl-ATP pyrophosphohydrolase: AC233_16220.
3) Phosphoribosyl-AMP <=> 5-(5-Phospho-D-ribosylaminoformimino)-1-(5-phosphoribosyl)-imidazole-4-carboxamide. Phosphoribosyl-AMP + H2O <=> 5-(5-Phospho-D-ribosylaminoformimino)-1-(5-phosphoribosyl)-imidazole-4-carboxamide (R04037, EC 3.5.4.19). Catalysed by phosphoribosyl-AMP cyclohydrolase: AC233_16225.
4) 5-(5-Phospho-D-ribosylaminoformimino)-1-(5-phosphoribosyl)-imidazole-4-carboxamide <=> N-(5'-Phospho-D-1'-ribulosylformimino)-5-amino-1-(5''-phospho-D-ribosyl)-4-imidazolecarboxamide (R04640, EC 5.3.1.16). Catalysed by phosphoribosylformimino-5-aminoimidazole carboxamide ribotide isomerase: AC233_16235, AC233_22145.
5) N-(5'-Phospho-D-1'-ribulosylformimino)-5-amino-1-(5''-phospho-D-ribosyl)-4-imidazolecarboxamide <=> D-erythro-1-(Imidazol-4-yl)glycerol 3-phosphate. N-(5'-Phospho-D-1'-ribulosylformimino)-5-amino-1-(5''-phospho-D-ribosyl)-4-imidazolecarboxamide + L-Glutamine <=> D-erythro-1-(Imidazol-4-yl)glycerol 3-phosphate + 1-(5'-Phosphoribosyl)-5-amino-4-imidazolecarboxamide + L-Glutamate (R04558, EC 4.3.2.10). Catalysed by imidazole glycerol-phosphate synthase subunit HisF: AC233_16230; imidazole glycerol-phosphate synthase subunit HisH: hisH (AC233_16240).
6) D-erythro-1-(Imidazol-4-yl)glycerol 3-phosphate <=> 3-(Imidazol-4-yl)-2-oxopropyl phosphate. D-erythro-1-(Imidazol-4-yl)glycerol 3-phosphate <=> 3-(Imidazol-4-yl)-2-oxopropyl phosphate + H2O (R03457, EC 4.2.1.19). Catalysed by imidazoleglycerol-phosphate dehydratase: AC233_16250.
7) 3-(Imidazol-4-yl)-2-oxopropyl phosphate <=> L-Histidinol phosphate. L-Histidinol phosphate + 2-Oxoglutarate <=> 3-(Imidazol-4-yl)-2-oxopropyl phosphate + L-Glutamate (R03243, EC 2.6.1.9). Catalysed by histidinol-phosphate aminotransferase: AC233_01720, AC233_13515, AC233_16255.
8) L-Histidinol phosphate <=> L-Histidinol. L-Histidinol phosphate + H2O <=> L-Histidinol + Orthophosphate (R03013, EC 3.1.3.15). Catalysed by histidinol-phosphatase: AC233_01395, AC233_02525.
9) L-Histidinol <=> L-Histidinal. L-Histidinol + NAD+ <=> L-Histidinal + NADH + H+ (R03012, EC 1.1.1.23). Catalysed by histidinol dehydrogenase: AC233_16260.
10) L-Histidinal <=> L-Histidine. L-Histidinal + H2O + NAD+ <=> L-Histidine + NADH + H+ (R01163, EC 1.1.1.23). Catalysed by histidinol dehydrogenase: AC233_16260.

Heme biosynthesis, plants and bacteria, glutamate => heme (module M00121, complete in this genome)
1) L-Glutamate <=> L-Glutamyl-tRNA(Glu). tRNA(Glu) + L-Glutamate + ATP <=> L-Glutamyl-tRNA(Glu) + Diphosphate + AMP (R05578, EC 6.1.1.17). Catalysed by glutamyl-tRNA synthetase: AC233_10115.
2) L-Glutamyl-tRNA(Glu) <=> (S)-4-Amino-5-oxopentanoate. L-Glutamyl-tRNA(Glu) + NADPH + H+ <=> (S)-4-Amino-5-oxopentanoate + tRNA(Glu) + NADP+ (R04109, EC 1.2.1.70). Catalysed by glutamyl-tRNA reductase: AC233_16060.
3) (S)-4-Amino-5-oxopentanoate <=> 5-Aminolevulinate. 5-Aminolevulinate <=> (S)-4-Amino-5-oxopentanoate (R02272, EC 5.4.3.8). Catalysed by glutamate-1-semialdehyde 2,1-aminomutase: AC233_13955.
4) 5-Aminolevulinate <=> Porphobilinogen. 2 5-Aminolevulinate <=> Porphobilinogen + 2 H2O (R00036, EC 4.2.1.24). Catalysed by porphobilinogen synthase: AC233_16525.
5) Porphobilinogen <=> Hydroxymethylbilane. 4 Porphobilinogen + H2O <=> Hydroxymethylbilane + 4 Ammonia (R00084, EC 2.5.1.61). Catalysed by hydroxymethylbilane synthase: AC233_04060.
6) Hydroxymethylbilane <=> Uroporphyrinogen III. Hydroxymethylbilane <=> Uroporphyrinogen III + H2O (R03165, EC 4.2.1.75). Catalysed by uroporphyrinogen III methyltransferase / synthase: AC233_04065.
7) Uroporphyrinogen III <=> Coproporphyrinogen III. Uroporphyrinogen III <=> Coproporphyrinogen III + 4 CO2 (R03197, EC 4.1.1.37). Catalysed by uroporphyrinogen decarboxylase: AC233_17610.
8) Coproporphyrinogen III <=> Protoporphyrinogen IX. Coproporphyrinogen III + Oxygen <=> Protoporphyrinogen IX + 2 CO2 + 2 H2O (R03220, EC 1.3.3.3). Catalysed by coproporphyrinogen III oxidase: AC233_05150. Alternatively: Coproporphyrinogen III + 2 S-Adenosyl-L-methionine <=> Protoporphyrinogen IX + 2 CO2 + 2 L-Methionine + 2 5'-Deoxyadenosine (R06895, EC 1.3.98.3). Catalysed by oxygen-independent coproporphyrinogen III oxidase: AC233_14080.
9) Protoporphyrinogen IX => Protoporphyrin. Protoporphyrinogen IX + 3 Acceptor <=> Protoporphyrin + 3 Reduced acceptor (R12605, EC 1.3.99.-). Catalysed by protoporphyrinogen IX oxidase: AC233_15340.
10) Protoporphyrin <=> Heme. Protoporphyrin + Fe2+ <=> Heme + 2 H+ (R00310, EC 4.98.1.1). Catalysed by protoporphyrin/coproporphyrin ferrochelatase: AC233_02465.

Ubiquinone biosynthesis, prokaryotes, chorismate (+ polyprenyl-PP) => ubiquinol (module M00117, complete in this genome)
1) Chorismate <=> 4-Hydroxybenzoate. 4-Hydroxybenzoate + Pyruvate <=> Chorismate (R01302, EC 4.1.3.40). Catalysed by chorismate lyase: AC233_04510.
2) 4-Hydroxybenzoate + all-trans-Polyprenyl diphosphate <=> 4-Hydroxy-3-polyprenylbenzoate. all-trans-Polyprenyl diphosphate + 4-Hydroxybenzoate <=> 4-Hydroxy-3-polyprenylbenzoate + Diphosphate (R05000, EC 2.5.1.39). Catalysed by 4-hydroxybenzoate polyprenyltransferase: AC233_02370.
3) 4-Hydroxy-3-polyprenylbenzoate <=> 2-Polyprenylphenol. 2-Polyprenylphenol + CO2 <=> 4-Hydroxy-3-polyprenylbenzoate (R04985, EC 4.1.1.98). Catalysed by 4-hydroxy-3-polyprenylbenzoate decarboxylase: AC233_14005; flavin prenyltransferase: AC233_16080, AC233_29500, AC233_29890.
4) 2-Polyprenylphenol <=> 2-Polyprenyl-6-hydroxyphenol. 2-Polyprenylphenol + NADPH + H+ + Oxygen <=> 2-Polyprenyl-6-hydroxyphenol + NADP+ + H2O (R08768, EC 1.14.13.240). Catalysed by 2-polyprenylphenol 6-hydroxylase: AC233_15995.
5) 2-Polyprenyl-6-hydroxyphenol <=> 2-Polyprenyl-6-methoxyphenol. 2-Polyprenyl-6-hydroxyphenol + S-Adenosyl-L-methionine <=> 2-Polyprenyl-6-methoxyphenol + S-Adenosyl-L-homocysteine (R08769, EC 2.1.1.222). Catalysed by 2-polyprenyl-6-hydroxyphenyl methylase / 3-demethylubiquinone-9 3-methyltransferase: AC233_13545.
6) 2-Polyprenyl-6-methoxyphenol <=> 2-Methoxy-6-all-trans-polyprenyl-1,4-benzoquinol. 2-Polyprenyl-6-methoxyphenol + Oxygen <=> 2-Methoxy-6-all-trans-polyprenyl-1,4-benzoquinol + H2O (R12658, EC 1.14.13.-). Catalysed by 2-octaprenyl-6-methoxyphenol hydroxylase: AC233_15170.
7) 2-Methoxy-6-all-trans-polyprenyl-1,4-benzoquinol <=> 5-Methoxy-2-methyl-3-(all-trans-polyprenyl)benzene-1,4-diol. S-Adenosyl-L-methionine + 2-Methoxy-6-all-trans-polyprenyl-1,4-benzoquinol <=> S-Adenosyl-L-homocysteine + 5-Methoxy-2-methyl-3-(all-trans-polyprenyl)benzene-1,4-diol (R09737, EC 2.1.1.201). Catalysed by demethylmenaquinone methyltransferase / 2-methoxy-6-polyprenyl-1,4-benzoquinol methylase: AC233_02050.
8) 5-Methoxy-2-methyl-3-(all-trans-polyprenyl)benzene-1,4-diol <=> 3-Demethylubiquinol. 5-Methoxy-2-methyl-3-(all-trans-polyprenyl)benzene-1,4-diol + Reduced acceptor + Oxygen <=> 3-Demethylubiquinol + Acceptor + H2O (R12067, EC 1.14.99.60). Catalysed by 3-demethoxyubiquinol 3-hydroxylase: AC233_15840.
9) 3-Demethylubiquinol <=> Ubiquinol. S-Adenosyl-L-methionine + 3-Demethylubiquinol <=> S-Adenosyl-L-homocysteine + Ubiquinol (R12657, EC 2.1.1.64). Catalysed by 2-polyprenyl-6-hydroxyphenyl methylase / 3-demethylubiquinone-9 3-methyltransferase: AC233_13545.

Shikimate pathway, phosphoenolpyruvate + erythrose-4P => chorismate (module M00022, complete in this genome)
1) Phosphoenolpyruvate + D-Erythrose 4-phosphate <=> 2-Dehydro-3-deoxy-D-arabino-heptonate 7-phosphate. Phosphoenolpyruvate + D-Erythrose 4-phosphate + H2O <=> 2-Dehydro-3-deoxy-D-arabino-heptonate 7-phosphate + Orthophosphate (R01826, EC 2.5.1.54). Catalysed by 3-deoxy-7-phosphoheptulonate synthase: AC233_02425, AC233_29435.
2) 2-Dehydro-3-deoxy-D-arabino-heptonate 7-phosphate <=> 3-Dehydroquinate. 2-Dehydro-3-deoxy-D-arabino-heptonate 7-phosphate <=> 3-Dehydroquinate + Orthophosphate (R03083, EC 4.2.3.4). Catalysed by 3-dehydroquinate synthase: AC233_16445.
3) 3-Dehydroquinate <=> 3-Dehydroshikimate. 3-Dehydroquinate <=> 3-Dehydroshikimate + H2O (R03084, EC 4.2.1.10). Catalysed by 3-dehydroquinate dehydratase II: AC233_06885, AC233_15560, AC233_29055.
4) 3-Dehydroshikimate <=> Shikimate. Shikimate + NADP+ <=> 3-Dehydroshikimate + NADPH + H+ (R02413, EC 1.1.1.25). Catalysed by shikimate dehydrogenase: aroE (AC233_15530).
5) Shikimate <=> Shikimate 3-phosphate. ATP + Shikimate <=> ADP + Shikimate 3-phosphate (R02412, EC 2.7.1.71). Catalysed by shikimate kinase: AC233_16450.
6) Shikimate 3-phosphate <=> 5-O-(1-Carboxyvinyl)-3-phosphoshikimate. Phosphoenolpyruvate + Shikimate 3-phosphate <=> Orthophosphate + 5-O-(1-Carboxyvinyl)-3-phosphoshikimate (R03460, EC 2.5.1.19). Catalysed by 3-phosphoshikimate 1-carboxyvinyltransferase: AC233_13505.
7) 5-O-(1-Carboxyvinyl)-3-phosphoshikimate <=> Chorismate. 5-O-(1-Carboxyvinyl)-3-phosphoshikimate <=> Chorismate + Orthophosphate (R01714, EC 4.2.3.5). Catalysed by chorismate synthase: AC233_12435.

Tryptophan biosynthesis, chorismate => tryptophan (module M00023, complete in this genome)
1) Chorismate <=> Anthranilate. Chorismate + Ammonia <=> Anthranilate + Pyruvate + H2O (R00985, EC 4.1.3.27). Catalysed by anthranilate synthase component I: AC233_15950; anthranilate synthase component II: AC233_15955. Alternatively: Chorismate + L-Glutamine <=> Anthranilate + Pyruvate + L-Glutamate (R00986, EC 4.1.3.27). Catalysed by anthranilate synthase component I: AC233_15950; anthranilate synthase component II: AC233_15955.
2) Anthranilate <=> N-(5-Phospho-D-ribosyl)anthranilate. N-(5-Phospho-D-ribosyl)anthranilate + Diphosphate <=> Anthranilate + 5-Phospho-alpha-D-ribose 1-diphosphate (R01073, EC 2.4.2.18). Catalysed by anthranilate phosphoribosyltransferase: trpD (AC233_15960).
3) N-(5-Phospho-D-ribosyl)anthranilate <=> 1-(2-Carboxyphenylamino)-1-deoxy-D-ribulose 5-phosphate (R03509, EC 5.3.1.24). Catalysed by phosphoribosylanthranilate isomerase: AC233_25425.
4) 1-(2-Carboxyphenylamino)-1-deoxy-D-ribulose 5-phosphate <=> Indoleglycerol phosphate. 1-(2-Carboxyphenylamino)-1-deoxy-D-ribulose 5-phosphate <=> Indoleglycerol phosphate + CO2 + H2O (R03508, EC 4.1.1.48). Catalysed by indole-3-glycerol phosphate synthase: trpC (AC233_15965).
5) Indoleglycerol phosphate <=> L-Tryptophan. L-Serine + Indoleglycerol phosphate <=> L-Tryptophan + D-Glyceraldehyde 3-phosphate + H2O (R02722, EC 4.2.1.20). Catalysed by tryptophan synthase alpha chain: AC233_25410; tryptophan synthase beta chain: AC233_25420.

Glyoxylate cycle (module M00012, complete in this genome)
1) Acetyl-CoA + Oxaloacetate <=> Citrate. Citrate + CoA <=> Acetyl-CoA + H2O + Oxaloacetate (R00351, EC 2.3.3.1, 2.3.3.5). Catalysed by citrate synthase: AC233_14415, gltA (AC233_25625); 2-methylcitrate synthase: AC233_24300, AC233_25670.
2) Citrate <=> cis-Aconitate. Citrate <=> cis-Aconitate + H2O (R01325, EC 4.2.1.3). Catalysed by aconitate hydratase A / 2-methylisocitrate dehydratase: acnA (AC233_09585), acnA (AC233_25685).
3) cis-Aconitate <=> Isocitrate. Isocitrate <=> cis-Aconitate + H2O (R01900, EC 4.2.1.3). Catalysed by aconitate hydratase A / 2-methylisocitrate dehydratase: acnA.
4) Isocitrate <=> Glyoxylate. Isocitrate <=> Succinate + Glyoxylate (R00479, EC 4.1.3.1). Catalysed by isocitrate/methylisocitrate lyase: AC233_10050.
5) Acetyl-CoA + Glyoxylate <=> (S)-Malate. (S)-Malate + CoA <=> Acetyl-CoA + H2O + Glyoxylate (R00472, EC 2.3.3.9). Catalysed by malate synthase: AC233_08230, AC233_10070.
6) (S)-Malate <=> Oxaloacetate. (S)-Malate + NAD+ <=> Oxaloacetate + NADH + H+ (R00342, EC 1.1.1.37). Catalysed by malate dehydrogenase: AC233_25660.

Threonine biosynthesis, aspartate => homoserine => threonine (module M00018, complete in this genome)
1) L-Aspartate <=> 4-Phospho-L-aspartate. ATP + L-Aspartate <=> ADP + 4-Phospho-L-aspartate (R00480, EC 2.7.2.4). Catalysed by aspartate kinase: AC233_11360.
2) 4-Phospho-L-aspartate <=> L-Aspartate 4-semialdehyde. L-Aspartate 4-semialdehyde + Orthophosphate + NADP+ <=> 4-Phospho-L-aspartate + NADPH + H+ (R02291, EC 1.2.1.11). Catalysed by aspartate-semialdehyde dehydrogenase: AC233_25440.
3) L-Aspartate 4-semialdehyde <=> L-Homoserine. L-Homoserine + NAD+ <=> L-Aspartate 4-semialdehyde + NADH + H+ (R01773, EC 1.1.1.3). Catalysed by homoserine dehydrogenase: AC233_07380. Alternatively: L-Homoserine + NADP+ <=> L-Aspartate 4-semialdehyde + NADPH + H+ (R01775, EC 1.1.1.3). Catalysed by homoserine dehydrogenase: AC233_07380.
4) L-Homoserine <=> O-Phospho-L-homoserine. ATP + L-Homoserine <=> ADP + O-Phospho-L-homoserine (R01771, EC 2.7.1.39). Catalysed by homoserine kinase type II: AC233_25235.
5) O-Phospho-L-homoserine <=> L-Threonine. O-Phospho-L-homoserine + H2O <=> L-Threonine + Orthophosphate (R01466, EC 4.2.3.1). Catalysed by threonine synthase: AC233_07385.

Trehalose biosynthesis, D-glucose-1P => trehalose (module M00565, complete in this genome)
1) D-Glucose 1-phosphate <=> ADP-glucose. ATP + D-Glucose 1-phosphate <=> Diphosphate + ADP-glucose (R00948, EC 2.7.7.27). Catalysed by glucose-1-phosphate adenylyltransferase: glgC (AC233_06075).
2) ADP-glucose <=> Amylose. ADP-glucose + Amylose <=> ADP + Amylose (R02421, EC 2.4.1.21). Catalysed by starch synthase: AC233_06070, AC233_20310.
3) Amylose <=> Starch (R02110, EC 2.4.1.18). Catalysed by 1,4-alpha-glucan branching enzyme: AC233_25335.
4) Starch <=> Maltodextrin. Starch + n H2O <=> (n+1) Maltodextrin (R11261, EC 3.2.1.68). Catalysed by isoamylase: AC233_20190, AC233_25340, AC233_32260.
5) Maltodextrin <=> 1-alpha-D-[(1->4)-alpha-D-Glucosyl](n-1)-alpha-D-glucopyranoside (R01824, EC 5.4.99.15). Catalysed by (1->4)-alpha-D-glucan 1-alpha-D-glucosylmutase: AC233_25355.
6) 1-alpha-D-[(1->4)-alpha-D-Glucosyl](n-1)-alpha-D-glucopyranoside <=> alpha,alpha-Trehalose. 1-alpha-D-[(1->4)-alpha-D-Glucosyl](n-1)-alpha-D-glucopyranoside + H2O <=> alpha,alpha-Trehalose + Maltodextrin (R11256, EC 3.2.1.141). Catalysed by maltooligosyltrehalose trehalohydrolase: AC233_25345.

Pantothenate biosynthesis, valine/L-aspartate => pantothenate (module M00119, complete in this genome)
1) L-Valine <=> 3-Methyl-2-oxobutanoic acid. Reaction R01214 (AC233_14900), as in step 5 of module M00019.
2) 3-Methyl-2-oxobutanoic acid <=> 2-Dehydropantoate. 5,10-Methylenetetrahydrofolate + 3-Methyl-2-oxobutanoic acid + H2O <=> Tetrahydrofolate + 2-Dehydropantoate (R01226, EC 2.1.2.11). Catalysed by 3-methyl-2-oxobutanoate hydroxymethyltransferase: panB (AC233_02505).
3) 2-Dehydropantoate <=> (R)-Pantoate. (R)-Pantoate + NADP+ <=> 2-Dehydropantoate + NADPH + H+ (R02472, EC 1.1.1.169). Catalysed by 2-dehydropantoate 2-reductase: AC233_11070, AC233_20475, AC233_24110, AC233_28455, AC233_32750.
4) New starting compound: L-Aspartate <=> beta-Alanine. L-Aspartate <=> beta-Alanine + CO2 (R00489, EC 4.1.1.11, 4.1.1.15). Catalysed by aspartate 1-decarboxylase: AC233_03790; glutamate decarboxylase: AC233_21285.
5) (R)-Pantoate + beta-Alanine <=> Pantothenate. ATP + (R)-Pantoate + beta-Alanine <=> AMP + Diphosphate + Pantothenate (R02473, EC 6.3.2.1). Catalysed by pantoate--beta-alanine ligase: AC233_03795.

Leucine biosynthesis, 2-oxoisovalerate => 2-oxoisocaproate (module M00432, complete in this genome)
1) 3-Methyl-2-oxobutanoic acid + Acetyl-CoA <=> alpha-Isopropylmalate. alpha-Isopropylmalate + CoA <=> Acetyl-CoA + 3-Methyl-2-oxobutanoic acid + H2O (R01213, EC 2.3.3.13). Catalysed by 2-isopropylmalate synthase: AC233_05325, AC233_12185.
2) alpha-Isopropylmalate <=> (2R,3S)-3-Isopropylmalate. alpha-Isopropylmalate <=> 2-Isopropylmaleate + H2O (R03968, EC 4.2.1.33). Catalysed by 3-isopropylmalate/(R)-2-methylmalate dehydratase large subunit: AC233_03095, AC233_12325, AC233_25460; 3-isopropylmalate/(R)-2-methylmalate dehydratase small subunit: AC233_03100, AC233_25450. Then: (2R,3S)-3-Isopropylmalate <=> 2-Isopropylmaleate + H2O (R04001, EC 4.2.1.33). Catalysed by 3-isopropylmalate/(R)-2-methylmalate dehydratase large subunit: AC233_03095, AC233_12325, AC233_25460; 3-isopropylmalate/(R)-2-methylmalate dehydratase small subunit: AC233_03100, AC233_25450.
3) (2R,3S)-3-Isopropylmalate => 4-Methyl-2-oxopentanoate. (2R,3S)-3-Isopropylmalate + NAD+ <=> (2S)-2-Isopropyl-3-oxosuccinate + NADH + H+ (R04426, EC 1.1.1.85). Catalysed by 3-isopropylmalate dehydrogenase: AC233_25445. Then: 4-Methyl-2-oxopentanoate + CO2 <=> (2S)-2-Isopropyl-3-oxosuccinate (R01652). Non-enzymatic.

dTDP-L-Rha biosynthesis, Glc-1P => dTDP-L-Rha (module M00793, complete in this genome)
1) D-Glucose 1-phosphate <=> dTDP-glucose. dTTP + D-Glucose 1-phosphate <=> Diphosphate + dTDP-glucose (R02328, EC 2.7.7.24). Catalysed by glucose-1-phosphate thymidylyltransferase: AC233_03235.
2) dTDP-glucose <=> dTDP-4-oxo-6-deoxy-D-glucose. dTDP-glucose <=> dTDP-4-oxo-6-deoxy-D-glucose + H2O (R06513, EC 4.2.1.46). Catalysed by dTDP-glucose 4,6-dehydratase: AC233_03230.
3) dTDP-4-oxo-6-deoxy-D-glucose <=> dTDP-4-dehydro-beta-L-rhamnose (R06514, EC 5.1.3.13). Catalysed by dTDP-4-dehydrorhamnose 3,5-epimerase: AC233_03240, AC233_05910.
4) dTDP-4-dehydro-beta-L-rhamnose <=> dTDP-L-rhamnose. dTDP-L-rhamnose + NADP+ <=> dTDP-4-dehydro-beta-L-rhamnose + NADPH + H+ (R02777, EC 1.1.1.133). Catalysed by dTDP-4-dehydrorhamnose reductase: AC233_03245, AC233_05620.

Phenylalanine biosynthesis, chorismate => phenylpyruvate => phenylalanine (module M00024, complete in this genome)
1) Chorismate <=> Prephenate (R01715, EC 5.4.99.5). Catalysed by chorismate mutase: AC233_13840; chorismate mutase / prephenate dehydratase: AC233_13520.
2) Prephenate <=> Phenylpyruvate. Prephenate <=> Phenylpyruvate + H2O + CO2 (R01373, EC 4.2.1.51, 4.2.1.91). Catalysed by cyclohexadienyl dehydratase: AC233_17615; chorismate mutase / prephenate dehydratase: AC233_13520.
3) Phenylpyruvate <=> L-Phenylalanine. L-Phenylalanine + 2-Oxoglutarate <=> Phenylpyruvate + L-Glutamate (R00694, EC 2.6.1.57, 2.6.1.9). Catalysed by histidinol-phosphate aminotransferase: AC233_01720, AC233_13515, AC233_16255; aromatic-amino-acid transaminase: AC233_05665, AC233_20485.

Photorespiration (module M00532, partly present)
1) D-Ribulose 1,5-bisphosphate <=> 2-Phosphoglycolate + 3-Phospho-D-glycerate. D-Ribulose 1,5-bisphosphate + Oxygen <=> 3-Phospho-D-glycerate + 2-Phosphoglycolate (R03140, EC 4.1.1.39). Catalysed by ribulose-bisphosphate carboxylase large chain: rbcL (AC233_22110); ribulose-bisphosphate carboxylase small chain: AC233_22105.
2) 2-Phosphoglycolate <=> Glycolate. 2-Phosphoglycolate + H2O <=> Glycolate + Orthophosphate (R01334, EC 3.1.3.18). Catalysed by phosphoglycolate phosphatase: AC233_13125, AC233_15945, AC233_22230.
3) Glycolate + Oxygen <=> Glyoxylate + Hydrogen peroxide (R00475, EC 1.1.3.15). Catalysed by glycolate dehydrogenase FAD-linked subunit: AC233_02395; glycolate dehydrogenase FAD-binding subunit: glcE (AC233_02390); glycolate dehydrogenase iron-sulfur subunit: glcF (AC233_02385).
4) Hydrogen peroxide <=> Oxygen. 2 Hydrogen peroxide <=> Oxygen + 2 H2O (R00009, EC 1.11.1.6). Catalysed by catalase: AC233_02360, AC233_29825.
5) From the product of step 3: Glyoxylate + L-Glutamate <=> 2-Oxoglutarate + Glycine. Glycine + 2-Oxoglutarate <=> Glyoxylate + L-Glutamate (R00372, EC 2.6.1.44, 2.6.1.-). Catalysed by alanine-glyoxylate transaminase / serine-glyoxylate transaminase / serine-pyruvate transaminase: AC233_26030; 2-aminoadipate transaminase: AC233_04470, AC233_24950.
  Alternative to step 5: Glyoxylate => Glycine. L-Alanine + Glyoxylate <=> Pyruvate + Glycine (R00369, EC 2.6.1.44, 2.6.1.-). Catalysed by alanine-glyoxylate transaminase / serine-glyoxylate transaminase / serine-pyruvate transaminase: AC233_26030; 2-aminoadipate transaminase: AC233_04470, AC233_24950.
6) Glycine <=> L-Serine. 5,10-Methylenetetrahydrofolate + Glycine + H2O <=> Tetrahydrofolate + L-Serine (R00945, EC 2.1.2.1). Catalysed by glycine hydroxymethyltransferase: glyA (AC233_02615), glyA (AC233_33635).
7) L-Serine + Glyoxylate <=> Hydroxypyruvate + Glycine (R00588, EC 2.6.1.45). Catalysed by alanine-glyoxylate transaminase / serine-glyoxylate transaminase / serine-pyruvate transaminase: AC233_26030.
8) Hydroxypyruvate <=> D-Glycerate. D-Glycerate + NAD+ <=> Hydroxypyruvate + NADH + H+ (R01388, EC 1.1.1.81). Catalysed by glyoxylate/hydroxypyruvate/2-ketogluconate reductase: AC233_08875, AC233_13165; glyoxylate/hydroxypyruvate reductase: AC233_01095, AC233_24380. Alternatively: D-Glycerate + NADP+ <=> Hydroxypyruvate + NADPH + H+ (R01392, EC 1.1.1.79, 1.1.1.81). Catalysed by glyoxylate/hydroxypyruvate/2-ketogluconate reductase: AC233_08875, AC233_13165; glyoxylate/hydroxypyruvate reductase: AC233_01095, AC233_24380.
9) D-Glycerate <=> 3-Phospho-D-glycerate. Reaction R01514. No gene is listed for this step.
10) From the product of step 7: Glycine <=> Ammonia. Glycine + Tetrahydrofolate + NAD+ <=> 5,10-Methylenetetrahydrofolate + Ammonia + CO2 + NADH + H+ (R01221, EC 1.4.1.27). Catalysed by glycine cleavage system P protein (glycine dehydrogenase): AC233_17575; dihydrolipoyl dehydrogenase: AC233_09420, AC233_11790, AC233_27495; glycine cleavage system T protein (aminomethyltransferase): AC233_17565; glycine cleavage system H protein: AC233_17570.

Riboflavin biosynthesis, plants and bacteria, GTP => riboflavin/FMN/FAD (module M00125, partly present)
1) GTP <=> 2,5-Diamino-6-(5-phospho-D-ribosylamino)pyrimidin-4(3H)-one. GTP + 4 H2O <=> Formate + 2,5-Diamino-6-(5-phospho-D-ribosylamino)pyrimidin-4(3H)-one + 2 Orthophosphate (R00425, EC 3.5.4.25). Catalysed by GTP cyclohydrolase II: AC233_30820; 3,4-dihydroxy 2-butanone 4-phosphate synthase / GTP cyclohydrolase II: AC233_13980.
2) 2,5-Diamino-6-(5-phospho-D-ribosylamino)pyrimidin-4(3H)-one <=> 5-Amino-6-(5'-phosphoribosylamino)uracil. 2,5-Diamino-6-(5-phospho-D-ribosylamino)pyrimidin-4(3H)-one + H2O <=> 5-Amino-6-(5'-phosphoribosylamino)uracil + Ammonia (R03459, EC 3.5.4.26). Catalysed by diaminohydroxyphosphoribosylaminopyrimidine deaminase / 5-amino-6-(5-phosphoribosylamino)uracil reductase: AC233_13960.
3) 5-Amino-6-(5'-phosphoribosylamino)uracil <=> 5-Amino-6-(5'-phospho-D-ribitylamino)uracil. 5-Amino-6-(5'-phospho-D-ribitylamino)uracil + NADP+ <=> 5-Amino-6-(5'-phosphoribosylamino)uracil + NADPH + H+ (R03458, EC 1.1.1.193). Catalysed by diaminohydroxyphosphoribosylaminopyrimidine deaminase / 5-amino-6-(5-phosphoribosylamino)uracil reductase: AC233_13960.
4) 5-Amino-6-(5'-phospho-D-ribitylamino)uracil <=> 5-Amino-6-(1-D-ribitylamino)uracil. Reaction R07280. No gene is listed for this step.
5) New starting compound: D-Ribulose 5-phosphate <=> L-3,4-Dihydroxybutan-2-one 4-phosphate. D-Ribulose 5-phosphate <=> L-3,4-Dihydroxybutan-2-one 4-phosphate + Formate (R07281, EC 4.1.99.12). Catalysed by 3,4-dihydroxy 2-butanone 4-phosphate synthase: AC233_15100; 3,4-dihydroxy 2-butanone 4-phosphate synthase / GTP cyclohydrolase II: AC233_13980.
6) 5-Amino-6-(1-D-ribitylamino)uracil + L-3,4-Dihydroxybutan-2-one 4-phosphate <=> 6,7-Dimethyl-8-(D-ribityl)lumazine. 5-Amino-6-(1-D-ribitylamino)uracil + L-3,4-Dihydroxybutan-2-one 4-phosphate <=> 6,7-Dimethyl-8-(D-ribityl)lumazine + 2 H2O + Orthophosphate (R04457, EC 2.5.1.78). Catalysed by 6,7-dimethyl-8-ribityllumazine synthase: AC233_13985, AC233_25555.
7) 6,7-Dimethyl-8-(D-ribityl)lumazine <=> Riboflavin. 2 6,7-Dimethyl-8-(D-ribityl)lumazine <=> Riboflavin + 5-Amino-6-(1-D-ribitylamino)uracil (R00066, EC 2.5.1.9). Catalysed by riboflavin synthase: AC233_13965.
8) Riboflavin <=> FMN. ATP + Riboflavin <=> ADP + FMN (R00549, EC 2.7.1.26). Catalysed by riboflavin kinase / FMN adenylyltransferase: AC233_14260.
9) FMN <=> FAD. ATP + FMN <=> Diphosphate + FAD (R00161, EC 2.7.7.2). Catalysed by riboflavin kinase / FMN adenylyltransferase: AC233_14260.

C5 isoprenoid biosynthesis, non-mevalonate pathway (module M00096, partly present)
1) D-Glyceraldehyde 3-phosphate + Pyruvate <=> 1-Deoxy-D-xylulose 5-phosphate. Pyruvate + D-Glyceraldehyde 3-phosphate <=> 1-Deoxy-D-xylulose 5-phosphate + CO2 (R05636, EC 2.2.1.7). Catalysed by 1-deoxy-D-xylulose-5-phosphate synthase: AC233_25165.
2) 1-Deoxy-D-xylulose 5-phosphate <=> 2-C-Methyl-D-erythritol 4-phosphate. 2-C-Methyl-D-erythritol 4-phosphate + NADP+ <=> 1-Deoxy-D-xylulose 5-phosphate + NADPH + H+ (R05688, EC 1.1.1.267). Catalysed by 1-deoxy-D-xylulose-5-phosphate reductoisomerase: AC233_09870.
3) 2-C-Methyl-D-erythritol 4-phosphate <=> 4-(Cytidine 5'-diphospho)-2-C-methyl-D-erythritol. 2-C-Methyl-D-erythritol 4-phosphate + CTP <=> 4-(Cytidine 5'-diphospho)-2-C-methyl-D-erythritol + Diphosphate (R05633, EC 2.7.7.60). Catalysed by 2-C-methyl-D-erythritol 4-phosphate cytidylyltransferase: AC233_07715.
4) 4-(Cytidine 5'-diphospho)-2-C-methyl-D-erythritol <=> 2-Phospho-4-(cytidine 5'-diphospho)-2-C-methyl-D-erythritol. 4-(Cytidine 5'-diphospho)-2-C-methyl-D-erythritol + ATP <=> 2-Phospho-4-(cytidine 5'-diphospho)-2-C-methyl-D-erythritol + ADP (R05634, EC 2.7.1.148). Catalysed by 4-diphosphocytidyl-2-C-methyl-D-erythritol kinase: ipk (AC233_01745).
